KBase model GCF_000010125.1: Pyruvate metabolism
Organism: Staphylococcus saprophyticus subsp. saprophyticus ATCC 15305 = NCTC 7292
10 reactions and 10 genes.
The model file names no subsystems; reactions are grouped by the subsystem or pathway that their identifiers have in BiGG, VMH, KEGG or MetaCyc, so a group may be only a fragment of its pathway.

- H2O + NAD + L-Lactaldehyde <-> NADH + 2 H+ + L-Lactate in the cytosol. (S)-lactaldehyde:NAD+ oxidoreductase (EC 1.2.1.-, 1.2.1.21, 1.2.1.22), encoded by aldA and aldA.
- 2 Cytochrome c3+ + L-Lactate <-> Pyruvate + 2 H+ + 2 Cytochrome c2+ in the cytosol. (S)-Lactate:ferricytochrome-c 2-oxidoreductase (EC 1.1.2.3), encoded by SSP_RS05140 and SSP_RS01215.
- 2 Cytochrome c3+ + D-Lactate <-> Pyruvate + 2 H+ + 2 Cytochrome c2+ in the cytosol. (R)-Lactate:ferricytochrome-c 2-oxidoreductase (EC 1.1.2.4), encoded by SSP_RS01435.
- NAD + D-Lactate <-> NADH + Pyruvate + H+ in the cytosol. (R)-Lactate:NAD+ oxidoreductase (EC 1.1.1.28), encoded by SSP_RS01435.
- ATP + Phosphate + Pyruvate <-> PPi + AMP + Phosphoenolpyruvate + 2 H+ in the cytosol. ATP:pyruvate,phosphate phosphotransferase (EC 2.7.9.1), encoded by ppdK.
- H2O + Acetylphosphate -> Phosphate + Acetate + H+ in the cytosol. Acetyl phosphate phosphohydrolase (EC 3.6.1.7), encoded by SSP_RS06850.
- H2O + (R)-S-Lactoylglutathione -> GSH + H+ + D-Lactate in the cytosol. (R)-S-Lactoylglutathione hydrolase (EC 3.1.2.6), encoded by SSP_RS06160.
- H2O + Acetyl-CoA + Glyoxalate -> CoA + H+ + L-Malate in the cytosol. acetyl-CoA:glyoxylate C-acetyltransferase (thioester-hydrolysing, carboxymethyl-forming) (EC 2.3.3.9, 4.1.3.2), no gene assigned.
- FAD + H+ + L-Malate <-> Oxaloacetate + FADH2 in the cytosol. (S)-Malate:(acceptor) oxidoreductase (EC 1.1.5.4), encoded by mqo and lqo and mqo.
- NADP + L-Malate -> NADPH + CO2 + Pyruvate in the cytosol. (S)-Malate:NADP+ oxidoreductase(oxaloacetate-decarboxylating) (EC 1.1.1.40), encoded by SSP_RS05455.

Genes: mqo, lqo, SSP_RS01435, SSP_RS05140, SSP_RS01215, aldA, ppdK, SSP_RS06850, SSP_RS05455, SSP_RS06160